One subsystem of AGORA 1.03 Aeromonas jandaei Riv2, a genome-scale metabolic model of Aeromonas jandaei Riv2: 76 reactions and 57 genes.

1. 2,3-Cyclic UMP 3-nucleotidohydrolase
   2,3-cyclic UMP(1-) + H2O -> 3-UMP(2-) + H+  (cytosol)
   Genes: g.239699.CDS.306 or g.239699.CDS.2057

2. 2,3-Cyclic CMP 3-nucleotidohydrolase
   2,3-Cyclic CMP + H2O -> 3-cmp + H+  (cytosol)
   Genes: g.239699.CDS.306 or g.239699.CDS.2057

3. 2,3-Cyclic AMP 3-nucleotidohydrolase
   2,3-Cyclic AMP + H2O -> 3-AMP(2-) + H+  (cytosol)
   Genes: g.239699.CDS.306 or g.239699.CDS.2057

4. 2,3-Cyclic GMP 3-nucleotidohydrolase
   2,3-Cyclic GMP + H2O -> 3-GMP + H+  (cytosol)
   Genes: g.239699.CDS.306 or g.239699.CDS.2057

5. deoxycytidine kinase
   ATP + Deoxycytidine <-> ADP + dCMP + H+  (cytosol)

6. Cytidylate Kinase (dCMP), EC 2.7.4.13, 2.7.4.14, 2.7.4.25
   ATP + dCMP <-> ADP + dCDP  (cytosol)
   Genes: g.239699.CDS.313

7. Nucleoside-Diphosphate Kinase (ATP:dCDP), EC 2.7.4.6
   ATP + dCDP <-> ADP + dCTP  (cytosol)
   Genes: g.239699.CDS.568

8. dCTP deaminase, EC 3.5.4.13
   dCTP + H2O + H+ -> dUTP + Ammonium  (cytosol)
   Genes: g.239699.CDS.762

9. Nucleoside-Diphosphate Kinase (ATP:dUDP), EC 2.7.4.6
   ATP + dUDP <-> ADP + dUTP  (cytosol)
   Genes: g.239699.CDS.568

10. Adenylate Kinase, EC 2.7.4.3
   AMP + ATP <-> 2 ADP  (cytosol)
   Genes: g.239699.CDS.129 or g.239699.CDS.2090

11. Adenylate Cyclase, EC 4.6.1.1
   ATP -> 3,5-cyclic AMP(1-) + Diphosphate  (cytosol)
   Genes: (g.239699.CDS.1565 or g.239699.CDS.3316 or g.239699.CDS.2520 or g.239699.CDS.3625) or (g.239699.CDS.1565 or g.239699.CDS.3625 or g.239699.CDS.2520 or g.239699.CDS.3316)

12. 3, 5-Cyclic-Nucleotide Phosphodiesterase, EC 3.1.4.17, 3.1.4.53
   3,5-cyclic AMP(1-) + H2O -> AMP + H+  (cytosol)
   Genes: g.239699.CDS.2316

13. ADPribose Diphosphatase, EC 3.6.1.13
   ADPribose + H2O -> AMP + 2 H+ + alpha-D-Ribose 5-phosphate  (cytosol)
   Genes: g.239699.CDS.2503

14. Ap4A hydrolase, EC 3.6.1.41
   P(1),P(4)-bis(5-adenosyl) tetraphosphate(4-) + H2O -> 2 ADP + 2 H+  (cytosol)
   Genes: g.239699.CDS.3435

15. 3, 5-Bisphosphate Nucleotidase, EC 3.1.3.7, 3.1.3.97
   H2O + adenosine 3,5-bismonophosphate(4-) -> AMP + phosphate  (cytosol)
   Genes: g.239699.CDS.1319 or g.239699.CDS.1544 or g.239699.CDS.1075 or g.239699.CDS.3683

16. ATPcytidine 5-Phosphotransferase, EC 2.7.1.213, 2.7.1.48
   ATP + Cytidine -> ADP + CMP + H+  (cytosol)
   Genes: g.239699.CDS.981

17. cytidine kinase (GTP), EC 2.7.1.213, 2.7.1.48
   Cytidine + GTP -> CMP + GDP + H+  (cytosol)
   Genes: g.239699.CDS.981

18. Cytidylate Kinase (CMP), EC 2.7.4.14, 2.7.4.25
   ATP + CMP <-> ADP + CDP  (cytosol)
   Genes: g.239699.CDS.313

19. Nucleoside-Diphosphate Kinase (ATP:CDP), EC 2.7.4.6
   ATP + CDP <-> ADP + CTP  (cytosol)
   Genes: g.239699.CDS.568

20. dCTP deaminase, EC 3.5.4.13
   CTP + H2O + H+ -> Ammonium + UTP  (cytosol)
   Genes: g.239699.CDS.762

21. CTP Synthase (NH3), EC 6.3.4.2
   ATP + Ammonium + UTP -> ADP + CTP + 2 H+ + phosphate  (cytosol)
   Genes: g.239699.CDS.3024 or g.239699.CDS.3244

22. ribonucleoside-triphosphate reductase (CTP), EC 1.17.4.2
   CTP + Reduced thioredoxin -> dCTP + H2O + Oxidized thioredoxin  (cytosol)
   Genes: g.239699.CDS.125

23. UTPcytidine 5-phosphotransferase
   Cytidine + UTP -> CMP + H+ + UDP  (cytosol)
   Genes: g.239699.CDS.981

24. Nucleoside-Diphosphate Kinase (ATP:UDP), EC 2.7.4.6
   ATP + UDP <-> ADP + UTP  (cytosol)
   Genes: g.239699.CDS.568

25. ribonucleoside-triphosphate reductase (UTP), EC 1.17.4.2
   Reduced thioredoxin + UTP -> dUTP + H2O + Oxidized thioredoxin  (cytosol)
   Genes: g.239699.CDS.125

26. Ribonucleoside-Diphosphate Reductase (CDP), EC 1.17.4.1
   CDP + Reduced thioredoxin -> dCDP + H2O + Oxidized thioredoxin  (cytosol)
   Genes: g.239699.CDS.934 or g.239699.CDS.947

27. Deoxyuridine Kinase (ATP:Deoxyuridine), EC 2.7.1.145, 2.7.1.21
   ATP + Deoxyuridine -> ADP + dUMP + H+  (cytosol)
   Genes: g.239699.CDS.929

28. Thymidylate Synthase, EC 2.1.1.45
   dUMP + 5,10-Methylenetetrahydrofolate -> 7,8-Dihydrofolate + dTMP  (cytosol)
   Genes: g.239699.CDS.1577

29. DTMP Kinase, EC 2.7.4.12, 2.7.4.13, 2.7.4.9
   ATP + dTMP -> ADP + dTDP  (cytosol)
   Genes: g.239699.CDS.891

30. Nucleoside-Diphosphate Kinase (ATP:dTDP), EC 2.7.4.6
   ATP + dTDP <-> ADP + dTTP  (cytosol)
   Genes: g.239699.CDS.568

31. ATP:dUMP Phosphotransferase
   ATP + dUMP <-> ADP + dUDP  (cytosol)
   Genes: g.239699.CDS.3518

32. Deoxyuridine Phosphorylase, EC 2.4.2.1, 2.4.2.2, 2.4.2.3
   Deoxyuridine + phosphate <-> 2-Deoxy-D-ribose 1-phosphate + uracil  (cytosol)
   Genes: g.239699.CDS.1094 or g.239699.CDS.1353

33. guanosine-5-triphosphate,3-diphosphate diphosphatase, EC 3.6.1.11, 3.6.1.40
   Guanosine 3-diphosphate 5-triphosphate + H2O -> H+ + phosphate + Guanosine 3,5-bis(diphosphate)  (cytosol)
   Genes: g.239699.CDS.3337

34. guanosine-3,5-bis(diphosphate) 3-diphosphatase, EC 3.1.7.2
   H2O + Guanosine 3,5-bis(diphosphate) -> GDP + Diphosphate  (cytosol)
   Genes: g.239699.CDS.3866 or g.239699.CDS.3810

35. Inosine hydrolase, EC 3.2.2.1, 3.2.2.2, 3.2.2.8
   H2O + Inosine -> Hypoxanthine + D-ribose  (cytosol)
   Genes: g.239699.CDS.1947 or g.239699.CDS.2252 or g.239699.CDS.1488

36. hypoxanthine dehydrogenase, EC 1.17.1.4
   H2O + Hypoxanthine + NAD+ -> H+ + NADH + Xanthine  (cytosol)
   Genes: g.239699.CDS.398 or g.239699.CDS.952 or g.239699.CDS.905

37. Purine-Nucleoside Phosphorylase (Xanthosine), EC 2.4.2.-, 2.4.2.1
   phosphate + xanthosine <-> alpha-D-Ribose 1-phosphate + Xanthine  (cytosol)
   Genes: g.239699.CDS.1094 or g.239699.CDS.1353

38. Purine-Nucleoside Phosphorylase (Adenosine), EC 2.4.2.1
   Adenosine + phosphate <-> Adenine + alpha-D-Ribose 1-phosphate  (cytosol)
   Genes: g.239699.CDS.1353 or g.239699.CDS.1094

39. adenine deaminase, EC 3.5.4.2
   Adenine + H2O + H+ -> Hypoxanthine + Ammonium  (cytosol)
   Genes: g.239699.CDS.2163

40. Nucleoside-Diphosphate Kinase (ATP:GDP), EC 2.7.4.6
   ATP + GDP <-> ADP + GTP  (cytosol)
   Genes: g.239699.CDS.568

41. 5-Nucleotidase (dAMP), EC 3.1.3.5, 3.1.3.89
   dAMP(2-) + H2O -> 2-deoxyadenosine + phosphate  (cytosol)
   Genes: g.239699.CDS.3064 or g.239699.CDS.3773 or g.239699.CDS.3823

42. Deoxyadenosine Deaminase, EC 3.5.4.4
   2-deoxyadenosine + H2O + H+ -> Deoxyinosine + Ammonium  (cytosol)
   Genes: g.239699.CDS.2416 or g.239699.CDS.2462

43. 5-Nucleotidase (AMP), EC 3.1.3.5
   AMP + H2O -> Adenosine + phosphate  (cytosol)
   Genes: g.239699.CDS.3823 or g.239699.CDS.3773 or g.239699.CDS.3064

44. Adenosine Kinase, EC 2.7.1.20, 2.7.1.74
   Adenosine + ATP -> ADP + AMP + H+  (cytosol)
   Genes: g.239699.CDS.3070

45. 3, 5-Cyclic-Nucleotide Phosphodiesterase, EC 3.1.4.17, 3.1.4.35
   3,5-cyclic GMP(1-) + H2O -> GMP + H+  (cytosol)
   Genes: g.239699.CDS.2316

46. Guanylate Kinase (GMP:ATP), EC 2.7.4.8
   ATP + GMP <-> ADP + GDP  (cytosol)
   Genes: g.239699.CDS.3518 or g.239699.CDS.3518

47. guanylate kinase (GMPdATP), EC 2.7.4.8
   dATP + GMP <-> dADP + GDP  (cytosol)
   Genes: g.239699.CDS.3518

48. Nucleoside-Diphosphate Kinase (ATP:dADP), EC 2.7.4.6
   ATP + dADP <-> ADP + dATP  (cytosol)
   Genes: g.239699.CDS.568

49. ATP:AMP Phosphotransferase Ec:2.7.4.11
   ATP + dAMP(2-) <-> ADP + dADP  (cytosol)
   Genes: g.239699.CDS.129 or g.239699.CDS.2090

50. GMP Reductase, EC 1.7.1.7
   GMP + 2 H+ + NADPH -> IMP + NADP+ + Ammonium  (cytosol)
   Genes: g.239699.CDS.2371

51. Adenylosuccinate Synthase, EC 6.3.4.4
   L-aspartate(1-) + GTP + IMP -> N6-(1,2-Dicarboxyethyl)-AMP + GDP + 2 H+ + phosphate  (cytosol)
   Genes: g.239699.CDS.3255

52. IMP Dehydrogenase, EC 1.1.1.205
   H2O + IMP + NAD+ -> H+ + NADH + Xanthosine 5-phosphate  (cytosol)
   Genes: g.239699.CDS.93

53. GMP Synthase, EC 6.3.5.2
   ATP + L-glutamine + H2O + Xanthosine 5-phosphate -> AMP + L-glutamate(1-) + GMP + 2 H+ + Diphosphate  (cytosol)
   Genes: g.239699.CDS.945

54. 5-Nucleotidase (GMP), EC 3.1.3.5
   GMP + H2O -> Guanosine + phosphate  (cytosol)
   Genes: g.239699.CDS.3064 or g.239699.CDS.3773 or g.239699.CDS.3823

55. Guanosine ribohydrolase, EC 3.2.2.1, 3.2.2.8
   Guanosine + H2O -> Guanine + D-ribose  (cytosol)
   Genes: g.239699.CDS.1488 or g.239699.CDS.2252 or g.239699.CDS.1947

56. guanosine kinase, EC 2.7.1.73
   ATP + Guanosine -> ADP + GMP + H+  (cytosol)
   Genes: g.239699.CDS.168

57. Guanosine Aminohydrolase, EC 3.5.4.15
   Guanosine + H2O + H+ <-> Ammonium + xanthosine  (cytosol)
   Genes: g.239699.CDS.794

58. Xanthosine hydrolase, EC 3.2.2.1
   H2O + xanthosine -> D-ribose + Xanthine  (cytosol)
   Genes: g.239699.CDS.1947 or g.239699.CDS.1488 or g.239699.CDS.2252

59. 5-Nucleotidase (XMP), EC 3.1.3.5
   H2O + Xanthosine 5-phosphate -> phosphate + xanthosine  (cytosol)
   Genes: g.239699.CDS.3064 or g.239699.CDS.3773 or g.239699.CDS.3823

60. Ribonucleoside-Diphosphate Reductase (ADP), EC 1.17.4.1
   ADP + Reduced thioredoxin -> dADP + H2O + Oxidized thioredoxin  (cytosol)
   Genes: g.239699.CDS.934 or g.239699.CDS.947

61. Ribonucleoside-Diphosphate Reductase (GDP), EC 1.17.4.1
   GDP + Reduced thioredoxin -> dGDP + H2O + Oxidized thioredoxin  (cytosol)
   Genes: g.239699.CDS.934 or g.239699.CDS.947

62. Deoxyguanylate Kinase (dGMP:ATP), EC 2.7.4.12, 2.7.4.13, 2.7.4.8
   ATP + dGMP <-> ADP + dGDP  (cytosol)
   Genes: g.239699.CDS.3518 or g.239699.CDS.3518

63. Nucleoside-Diphosphate Kinase (ATP:dGDP), EC 2.7.4.6
   ATP + dGDP <-> ADP + dGTP  (cytosol)
   Genes: g.239699.CDS.568

64. Nucleoside triphosphate tripolyhydrolase, EC 3.1.5.1
   dGTP + H2O -> Deoxyguanosine + triphosphate(5-)  (cytosol)
   Genes: g.239699.CDS.928 or g.239699.CDS.3836

65. ATP:Deoxyguanosine 5-Phosphotransferase
   ATP + Deoxyguanosine -> ADP + dGMP + H+  (cytosol)

66. 5-Nucleotidase (dGMP), EC 3.1.3.5, 3.1.3.89
   dGMP + H2O -> Deoxyguanosine + phosphate  (cytosol)
   Genes: g.239699.CDS.3773 or g.239699.CDS.3823 or g.239699.CDS.3064

67. adenylate kinase (Inorganic triphosphate), EC 2.7.4.3
   AMP + triphosphate(5-) <-> ADP + Diphosphate  (cytosol)
   Genes: g.239699.CDS.129

68. Ribonucleoside-Diphosphate Reductase (UDP), EC 1.17.4.1
   Reduced thioredoxin + UDP -> dUDP + H2O + Oxidized thioredoxin  (cytosol)
   Genes: g.239699.CDS.934 or g.239699.CDS.947

69. ribonucleoside-triphosphate reductase (ATP), EC 1.17.4.2
   ATP + Reduced thioredoxin -> dATP + H2O + Oxidized thioredoxin  (cytosol)
   Genes: g.239699.CDS.125

70. ribonucleoside-triphosphate reductase (GTP), EC 1.17.4.2
   GTP + Reduced thioredoxin -> dGTP + H2O + Oxidized thioredoxin  (cytosol)
   Genes: g.239699.CDS.125

71. Sulfate Adenylyltransferase, EC 2.7.7.4
   ATP + H+ + sulfate -> 5-adenylyl sulfate(2-) + Diphosphate  (cytosol)
   Genes: g.239699.CDS.3809 or g.239699.CDS.3909

72. Adenylyl-Sulfate Kinase, EC 2.7.1.25
   5-adenylyl sulfate(2-) + ATP -> ADP + H+ + Phosphoadenosine phosphosulfate  (cytosol)
   Genes: g.239699.CDS.3226

73. Thymidine Kinase (ATP:Thymidine), EC 2.7.1.145, 2.7.1.21
   ATP + Thymidine -> ADP + dTMP + H+  (cytosol)
   Genes: g.239699.CDS.929

74. UMP Kinase, EC 2.7.4.14, 2.7.4.22, 2.7.4.4
   ATP + UMP <-> ADP + UDP  (cytosol)
   Genes: g.239699.CDS.129 or g.239699.CDS.3518

75. ITPcytidine 5-phosphotransferase
   Cytidine + ITP(3-) -> CMP + H+ + IDP(3-)  (cytosol)
   Genes: g.239699.CDS.313

76. Nucleoside-Diphosphate Kinase (ATP:IDP), EC 2.7.4.6
   ATP + IDP(3-) <-> ADP + ITP(3-)  (cytosol)
   Genes: g.239699.CDS.568

Subsystem: Nucleotide interconversion